Reactions with no subsystem in an organism or community that the file does not name (part 3 of 5)
Subsystem of PR_LR_Cellulose (itsamit/BovineGut), a genome-scale metabolic model of an organism or community that the file does not name. It holds 757 reactions and 412 genes.

- 1,2-Diisohexadecanoyl-sn-glycerol + ATP <=> ADP + 1,2-diisohexadecanoyl-sn-glycerol 3-phosphate in the c0lr. isohexadecanoyl-Diacylglycerol kinase (EC 2.7.1.107), encoded by fig|6666666.1104740.peg.822.
- 1,2-diisohexadecanoyl-sn-glycerol 3-phosphate + CTP <=> PPi + H+ + CDP-1,2-diisohexadecanoylglycerol in the c0lr. isohexadecanoyl-phosphatidate cytidylyltransferase (EC 2.7.7.41), encoded by fig|6666666.1104740.peg.1240.
- L-Serine + CDP-1,2-diisohexadecanoylglycerol => Diisohexadecanoylphosphatidylserine + CMP + 2 H+ in the c0lr. isohexadecanoyl-CDPdiacylglycerol-serine O-phosphatidyltransferase (EC 2.7.8.8), encoded by fig|6666666.1104740.peg.1845.
- 2 H+ + Diisohexadecanoylphosphatidylserine <=> Diisohexadecanoylphosphatidylethanolamine + CO2 in the c0lr. isohexadecanoyl-phosphatidylserine decarboxylase (EC 4.1.1.65), encoded by fig|6666666.1104740.peg.1846.
- 2-Acyl-sn-glycero-3-phosphoglycerol tetradec-7-enoyl + H2O => H+ + Glycerophosphoglycerol + tetradecenoate in the c0lr. Lysophospholipase L2 (2-acylglycerophosphoglycerol, n-C14:1) (EC 3.1.1.5), encoded by fig|6666666.1104740.peg.1607.
- Palmitoyllipoteichoic acid (n=24), linked, unsubstituted + 24 ATP + 24 D-Alanine => Palmitoyllipoteichoic acid (n=24), linked, D-alanine substituted + 24 PPi + 24 AMP + 48 H+ in the c0lr. palmitoyl-lipoteichoic acid synthesis (n=24), unlinked, D-alanine substituted, encoded by fig|6666666.1104740.peg.1780.
- Isohexadecanoyllipoteichoic acid (n=24), linked, unsubstituted + 24 ATP + 24 D-Alanine => Isohexadecanoyllipoteichoic acid (n=24), linked, D-alanine substituted + 24 PPi + 24 AMP + 48 H+ in the c0lr. isohexadecanoyl-lipoteichoic acid synthesis (n=24), unlinked, D-alanine substituted, encoded by fig|6666666.1104740.peg.1780.
- Dextrin + 5 H2O => 6 D-Glucose in the c0lr. Maltodextrin glucosidase (dextrin), encoded by fig|6666666.1104740.peg.168.
- UDP-glucosamine <=> UDP-galactosamine in the c0lr. UDPglucosamine 4-epimerase (EC 5.1.3.16), encoded by fig|6666666.1104740.peg.4.
- H2O + Arbutin-6P <=> D-glucose-6-phosphate + Quinol in the c0lr. Arbutin 6-phosphate glucohydrolase (EC 3.2.1.86), encoded by fig|6666666.1104740.peg.175 or fig|6666666.1104740.peg.371 or fig|6666666.1104740.peg.407 or fig|6666666.1104740.peg.1760.
- H2O + Salicin-6P => D-glucose-6-phosphate + Saligenin in the c0lr. 6 phospho beta glucosidase, encoded by fig|6666666.1104740.peg.1760 or fig|6666666.1104740.peg.407 or fig|6666666.1104740.peg.371 or fig|6666666.1104740.peg.175.
- hexadecanoyl-acp + Malonyl-acyl-carrierprotein- => 3-Oxooctodecanoyl-ACP + CO2 + ACP in the c0lr. 3-Oxooctodecanoyl-ACP:malonyl-[acyl-carrier-protein] C-acyltransferase (decarboxylating) (EC 2.3.1.0), encoded by (fig|6666666.1104740.peg.491 or fig|6666666.1104740.peg.1463) and (fig|6666666.1104740.peg.1459).
- 5-Hydroxyisourate + H2O => CO2 + H+ + (R)-Allantoin in the c0lr. rxn04132, encoded by unknown gene.
- Viomycin + ATP <=> O-Phosphoviomycin + ADP + H+ in the c0lr. ATP:viomycin O-phosphotransferase (EC 2.7.1.103), encoded by fig|6666666.1104740.peg.822.
- 1,2-Dianteisopentadecanoyl-sn-glycerol + ATP <=> ADP + 1,2-dianteisopentadecanoyl-sn-glycerol 3-phosphate in the c0lr. anteisopentadecanoyl-Diacylglycerol kinase (EC 2.7.1.107), encoded by fig|6666666.1104740.peg.822.
- 1,2-dianteisopentadecanoyl-sn-glycerol 3-phosphate + CTP <=> PPi + H+ + CDP-1,2-dianteisopentadecanoylglycerol in the c0lr. anteisopentadecanoyl-phosphatidate cytidylyltransferase (EC 2.7.7.41), encoded by fig|6666666.1104740.peg.1240.
- CDP-1,2-dianteisopentadecanoylglycerol + L-Serine => Dianteisopentadecanoylphosphatidylserine + CMP + 2 H+ in the c0lr. anteisopentadecanoyl-CDPdiacylglycerol-serine O-phosphatidyltransferase (EC 2.7.8.8), encoded by fig|6666666.1104740.peg.1845.
- 2 H+ + Dianteisopentadecanoylphosphatidylserine <=> Dianteisopentadecanoylphosphatidylethanolamine + CO2 in the c0lr. anteisopentadecanoyl-phosphatidylserine decarboxylase (EC 4.1.1.65), encoded by fig|6666666.1104740.peg.1846.
- Anteisopentadecanoyllipoteichoic acid (n=24), linked, unsubstituted + 24 ATP + 24 D-Alanine => Anteisopentadecanoyllipoteichoic acid (n=24), linked, D-alanine substituted + 24 PPi + 24 AMP + 47 H+ in the c0lr. anteisopentadecanoyl-lipoteichoic acid synthesis (n=24), unlinked, D-alanine substituted, encoded by fig|6666666.1104740.peg.1780.
- Se-Adenosylselenohomocysteine + H2O <=> Selenohomocysteine + Adenosine in the c0lr. Se-Adenosylselenohomocysteine hydrolase (EC 3.3.1.1), encoded by fig|6666666.1104740.peg.1889 or fig|6666666.1104740.peg.2172.
- 2-Acyl-sn-glycero-3-phosphoethanolamine tetradec-7-enoyl + H2O => H+ + Glycerophosphoethanolamine + tetradecenoate in the c0lr. Lysophospholipase L2 (2-acylglycerophosphoethanolamine, n-C14:1) (EC 3.1.1.5), encoded by fig|6666666.1104740.peg.1607.
- Protein histidine + ATP <=> Protein N-pros-phosphohistidine + ADP + H+ in the c0lr. ATP:protein-L-histidine N(pi)-phosphotransferase (EC 2.7.13.1), encoded by fig|6666666.1104740.peg.1478 or fig|6666666.1104740.peg.533.
- CMP-N-acetylneuraminate + GM2 <=> GD2 + CMP + H+ in the c0lr. rxn06750 (EC 2.4.99.8), encoded by fig|6666666.1104740.peg.124.
- 4-methyl-trans-pent-2-enoyl-ACP + NADH + H+ => NAD + 4-methyl-pentanoyl-ACP in the c0lr. 4-methyl-trans-pent-2-enoyl-ACP:NAD+ oxidoreductase (A-specific) (EC 1.3.1.0), encoded by fig|6666666.1104740.peg.1453.
- 4-methyl-pentanoyl-ACP + Malonyl-acyl-carrierprotein- => 6-methyl-3-oxo-heptanoyl-ACP + CO2 + ACP in the c0lr. 4-methyl-pentanoyl-ACP:malonyl-[acyl-carrier-protein] C-acyltransferase (decarboxylating) (EC 2.3.1.0), encoded by (fig|6666666.1104740.peg.1463 or fig|6666666.1104740.peg.491) and (fig|6666666.1104740.peg.1459).
- 12-methyl-trans-tridec-2-enoyl-ACP + NADH + H+ => NAD + 12-methyl-tridecanoyl-ACP in the c0lr. 12-methyl-trans-tridec-2-enoyl-ACP:NAD+ oxidoreductase (A-specific) (EC 1.3.1.0), encoded by fig|6666666.1104740.peg.1453.
- 12-methyl-tridecanoyl-ACP + Malonyl-acyl-carrierprotein- => 14-methyl-3-oxo-pentadecanoyl-ACP + CO2 + ACP in the c0lr. 12-methyl-tridecanoyl-ACP:malonyl-[acyl-carrier-protein] C-acyltransferase (decarboxylating) (EC 2.3.1.0), encoded by (fig|6666666.1104740.peg.1463 or fig|6666666.1104740.peg.491) and (fig|6666666.1104740.peg.1459).
- Protein serine <=> [Protein]-D-serine in the c0lr. [Protein]-L-serine epimerase (EC 5.1.1.16), encoded by fig|6666666.1104740.peg.1320.
- ADP + ribose-5-phosphate <=> Phosphate + ADPribose in the c0lr. ADP:D-ribose-5-phosphate adenylyltransferase (EC 2.7.7.35), encoded by fig|6666666.1104740.peg.684.
- alpha-N-Acetylneuraminyl-2,3-beta-D-galactosyl-R + CMP-N-acetylneuraminate <=> alpha-N-Acetylneuraminyl-2,8-alpha-N-acetylneuraminyl-2,3-beta-D- galactosyl-R + CMP + H+ in the c0lr. CMP N acetylneuraminate alpha N acetylneuraminyl 2 3 beta D galactoside alpha 2 8 N acetylneuraminyltransferase (EC 2.4.99.8), encoded by fig|6666666.1104740.peg.124.
- H2O + H+ + L-2-Lysophosphatidylethanolamine => Glycerophosphoethanolamine + ocdca in the c0lr. Lysophospholipase L1 (2-acylglycerophosphoethanolamine, n-C18:0) (periplasm) (EC 3.1.1.5), encoded by fig|6666666.1104740.peg.1607.
- S-Methyl-3-phospho-1-thio-D-glycerate + H2O <=> S-Methyl-1-thio-D-glycerate + Phosphate + H+ in the c0lr. S-Methyl-3-phospho-1-thio-D-glycerate phosphohydrolase (EC 3.1.3.14), encoded by fig|6666666.1104740.peg.1502.
- 3-Lysolecithin <=> 2-Lysolecithin in the c0lr. Lysolecithin 2,3-acylmutase (EC 5.4.1.1), encoded by fig|6666666.1104740.peg.989 or fig|6666666.1104740.peg.2071.
- 2-tetradec-7-enoyl-sn-glycerol 3-phosphate + H2O => 2 H+ + Glycerol-3-phosphate + tetradecenoate in the c0lr. Lysophospholipase L2 (2-acylglycerophosphotidate, n-C14:1) (EC 3.1.1.5), encoded by fig|6666666.1104740.peg.1607.
- 1,2-Diacyl-sn-glycerol didodecanoyl + ATP <=> ADP + 1,2-didodecanoyl-sn-glycerol 3-phosphate in the c0lr. diacylglycerol kinase (n-C12:0) (EC 2.7.1.107), encoded by fig|6666666.1104740.peg.822.
- 1,2-didodecanoyl-sn-glycerol 3-phosphate + CTP <=> CDP-1,2-didodecanoylglycerol + PPi + H+ in the c0lr. CDP-diacylglycerol synthetase (n-C12:0) (EC 2.7.7.41), encoded by fig|6666666.1104740.peg.1240.
- L-Serine + CDP-1,2-didodecanoylglycerol => CMP + 2 H+ + phosphatidylserine didodecanoyl in the c0lr. Phosphatidylserine syntase (n-C12:0) (EC 2.7.8.8), encoded by fig|6666666.1104740.peg.1845.
- phosphatidylserine didodecanoyl + 2 H+ <=> phosphatidylethanolamine didodecanoyl + CO2 in the c0lr. Phosphatidylserine decarboxylase (n-C12:0) (EC 4.1.1.65), encoded by fig|6666666.1104740.peg.1846.
- glucosyl-galactosyl-glucosyl-inner core oligosaccharide lipid A + UDP-glucose <=> glucosyl-glucosyl-galactosyl-glucosyl-inner core oligosaccharide lipid A + UDP in the c0lr. glucosyltransferase III (LPS core synthesis), encoded by fig|6666666.1104740.peg.352.
- cellobiose 6-phoshate + H2O => D-Glucose + D-glucose-6-phosphate in the c0lr. 6 phospho beta D glucosyl 1 4 D glucose 6 phosphoglucohydrolase (EC 3.2.1.86), encoded by fig|6666666.1104740.peg.175 or fig|6666666.1104740.peg.407 or fig|6666666.1104740.peg.371 or fig|6666666.1104740.peg.1760 or fig|6666666.1104740.peg.175 or fig|6666666.1104740.peg.407 or fig|6666666.1104740.peg.371 or fig|6666666.1104740.peg.1760.
- 8-methyl-trans-non-2-enoyl-ACP + NADH + H+ => 8-methyl-nonanoyl-ACP + NAD in the c0lr. 8-methyl-trans-non-2-enoyl-ACP:NAD+ oxidoreductase (A-specific) (EC 1.3.1.0), encoded by fig|6666666.1104740.peg.1453.
- Malonyl-acyl-carrierprotein- + 8-methyl-nonanoyl-ACP => 10-methyl-3-oxo-undecanoyl-ACP + CO2 + ACP in the c0lr. 8-methyl-nonanoyl-ACP:malonyl-[acyl-carrier-protein] C-acyltransferase (decarboxylating) (EC 2.3.1.0), encoded by (fig|6666666.1104740.peg.1459) and (fig|6666666.1104740.peg.491 or fig|6666666.1104740.peg.1463).
- ATP + NH3 + Undecaprenyl-diphospho-N-acetylmuramoyl--N-acetylglucosamine-L-ala-D-glu-meso-2-6-diaminopimeloyl-D-ala-D-ala => Undecaprenyl-diphospho-N-acetylmuramoyl-(N-acetylglucosamine)-L-alanyl-D-glutaminyl-meso-2,6-diaminopimeloyl-D-alanyl-D-alanine + ADP + Phosphate + H+ in the c0lr. Undecaprenyl-diphospho-N-acetylmuramoyl-(N-acetylglucosamine)- (EC 6.3.1.2), encoded by fig|6666666.1104740.peg.2209.
- AMP + Triphosphate <=> ADP + PPi in the c0lr. adenylate kinase (Inorganic triphosphate), encoded by fig|6666666.1104740.peg.1587.
- H2O + 5-Hydroxyisourate => CO2 + H+ + Allantoin in the c0lr. rxn04133, encoded by unknown gene.
- Acetamide + H2O => NH3 + Acetate in the c0lr. Acetamide amidohydrolase (EC 3.5.1.4), encoded by fig|6666666.1104740.peg.418.
- H2O2 + trdrd => 2 H2O + trdox in the c0lr. hydrogen peroxide reductase (thioredoxin) (EC 1.11.1.-), encoded by fig|6666666.1104740.peg.1763 or fig|6666666.1104740.peg.1439 or fig|6666666.1104740.peg.1391.
- trans-Octodec-2-enoyl-ACP + NADH + H+ => NAD + Octodecanoyl-ACP in the c0lr. trans-Octodec-2-enoyl-ACP:NAD+ oxidoreductase (A-specific) (EC 1.3.1.0), encoded by fig|6666666.1104740.peg.1453.
- 1,2-Diisotetradecanoyl-sn-glycerol + ATP <=> ADP + 1,2-diisotetradecanoyl-sn-glycerol 3-phosphate in the c0lr. isotetradecanoyl-Diacylglycerol kinase (EC 2.7.1.107), encoded by fig|6666666.1104740.peg.822.
- 1,2-diisotetradecanoyl-sn-glycerol 3-phosphate + CTP <=> PPi + H+ + CDP-1,2-diisotetradecanoylglycerol in the c0lr. isotetradecanoyl-phosphatidate cytidylyltransferase (EC 2.7.7.41), encoded by fig|6666666.1104740.peg.1240.
- CDP-1,2-diisotetradecanoylglycerol + L-Serine => Diisotetradecanoylphosphatidylserine + CMP + 2 H+ in the c0lr. isotetradecanoyl-CDPdiacylglycerol-serine O-phosphatidyltransferase (EC 2.7.8.8), encoded by fig|6666666.1104740.peg.1845.
- 2 H+ + Diisotetradecanoylphosphatidylserine <=> Diisotetradecanoylphosphatidylethanolamine + CO2 in the c0lr. isotetradecanoyl-phosphatidylserine decarboxylase (EC 4.1.1.65), encoded by fig|6666666.1104740.peg.1846.
- 1,2-Diacyl-sn-glycerol ditetradecanoyl + ATP <=> ADP + 1,2-ditetradecanoyl-sn-glycerol 3-phosphate in the c0lr. diacylglycerol kinase (n-C14:0) (EC 2.7.1.107), encoded by fig|6666666.1104740.peg.822.
- 1,2-ditetradecanoyl-sn-glycerol 3-phosphate + CTP <=> PPi + H+ + CDP-1,2-ditetradecanoylglycerol in the c0lr. CDP-diacylglycerol synthetase (n-C14:0) (EC 2.7.7.41), encoded by fig|6666666.1104740.peg.1240.
- CDP-1,2-ditetradecanoylglycerol + L-Serine => phosphatidylserine ditetradecanoyl + CMP + 2 H+ in the c0lr. Phosphatidylserine syntase (n-C14:0) (EC 2.7.8.8), encoded by fig|6666666.1104740.peg.1845.
- 2 H+ + phosphatidylserine ditetradecanoyl <=> phosphatidylethanolamine ditetradecanoyl + CO2 in the c0lr. Phosphatidylserine decarboxylase (n-C14:0) (EC 4.1.1.65), encoded by fig|6666666.1104740.peg.1846.
- 2-Dehydropantoate <=> Formaldehyde + 3-Methyl-2-oxobutanoate in the c0lr. 2 dehydropantoate formaldehyde lyase 3 methyl 2 oxobutanoate forming (EC 2.1.2.11, 4.1.2.12), encoded by fig|6666666.1104740.peg.1016.
- Formaldehyde + Mycothiol + NAD <=> S-Formylmycothiol + NADH + H+ in the c0lr. formaldehyde:NAD+ oxidoreductase (mycothiol-formylating) (EC 1.2.1.-, 1.2.1.66), encoded by fig|6666666.1104740.peg.1033.
- 1,2-Diacyl-sn-glycerol dihexadec-9-enoyl + ATP <=> ADP + 1,2-dihexadec-9-enoyl-sn-glycerol 3-phosphate in the c0lr. diacylglycerol kinase (n-C16:1) (EC 2.7.1.107), encoded by fig|6666666.1104740.peg.822.
- 1,2-dihexadec-9-enoyl-sn-glycerol 3-phosphate + CTP <=> PPi + H+ + CDP-1,2-dihexadec-9-enoylglycerol in the c0lr. CDP-diacylglycerol synthetase (n-C16:1) (EC 2.7.7.41), encoded by fig|6666666.1104740.peg.1240.
- CDP-1,2-dihexadec-9-enoylglycerol + L-Serine => phosphatidylserine dihexadec-9-enoyl + CMP + 2 H+ in the c0lr. Phosphatidylserine syntase (n-C16:1) (EC 2.7.8.8), encoded by fig|6666666.1104740.peg.1845.
- 2 H+ + phosphatidylserine dihexadec-9-enoyl <=> phosphatidylethanolamine dihexadec-9enoyl + CO2 in the c0lr. Phosphatidylserine decarboxylase (n-C16:1) (EC 4.1.1.65), encoded by fig|6666666.1104740.peg.1846.
- H2O + 30 UDP-N-acetyl-D-galactosamine + 30 UDP-glucose => tcam + 30 UDP + 30 UMP + 30 H+ in the c0lr. TECA4S, encoded by unknown gene.
- 2-Octaprenyl-6-methoxyphenol + O2 => 2-Octaprenyl-6-methoxy-1,4-benzoquinone + H2O in the c0lr. 2-octaprenyl-6-methoxyphenol hydroxylase, encoded by unknown gene.
- all-trans-Hexaprenyl diphosphate + Isopentenyldiphosphate => PPi + all-trans-Heptaprenyl diphosphate + H+ in the c0lr. trans-hexaprenyltranstransferase (EC 2.5.1.-, 2.5.1.30), encoded by unknown gene.
- all-trans-Heptaprenyl diphosphate + Isopentenyldiphosphate => PPi + H+ + Farnesylfarnesylgeraniol in the c0lr. rxn12008 (EC 2.5.1.-), encoded by unknown gene.
- 2 2-Octaprenylphenol + O2 => 2 2-Octaprenyl-6-hydroxyphenol in the c0lr. 2-octaprenylphenol hydroxylase, encoded by unknown gene.
- Adenosine 3-5-bisphosphate + H2O => Phosphate + AMP in the c0lr. Adenosine 3 5 bisphosphate 3 phosphohydrolase (EC 3.1.3.7), encoded by unknown gene.
- 1,2-Dianteisoheptadecanoyl-sn-glycerol + UDP-glucose => Monoglucosyl-1,2 dianteisoheptadecanoylglycerol + UDP in the c0lr. anteisoheptadecanoyl-UDP-glucosyltransferase (monoglucosyl), encoded by unknown gene.
- Monoglucosyl-1,2 dianteisoheptadecanoylglycerol + UDP-glucose => Diglucosyl-1,2 dianteisoheptadecanoylglycerol + UDP in the c0lr. anteisoheptadecanoyl-UDP-glucosyltransferase (diglucosyl), encoded by unknown gene.
- 24 CDPglycerol + Diglucosyl-1,2 dianteisoheptadecanoylglycerol => 24 CMP + Anteisoheptadecanoyllipoteichoic acid (n=24), linked, unsubstituted + 24 H+ in the c0lr. anteisoheptadecanoyl-lipoteichoic acid synthesis (n=24), linked, unsubstituted (EC 2.7.8.12), encoded by unknown gene.
- Anteisoheptadecanoyllipoteichoic acid (n=24), linked, unsubstituted + 24 ATP + 24 D-Alanine => Anteisoheptadecanoyllipoteichoic acid (n=24), linked, D-alanine substituted + 24 PPi + 24 AMP + 48 H+ in the c0lr. anteisoheptadecanoyl-lipoteichoic acid synthesis (n=24), unlinked, D-alanine substituted, encoded by fig|6666666.1104740.peg.1780.
- Anteisoheptadecanoyllipoteichoic acid (n=24), linked, unsubstituted + 24 UDP-N-acetylglucosamine => Anteisoheptadecanoyllipoteichoic acid (n=24), linked, N-acetyl-D-glucosamine + 24 UDP in the c0lr. anteisoheptadecanoyl-lipoteichoic acid synthesis (n=24), linked, N-acetylglucosamine substituted (EC 2.7.8.-), encoded by unknown gene.
- 24 UDP-glucose + Anteisoheptadecanoyllipoteichoic acid (n=24), linked, unsubstituted => Anteisoheptadecanoyllipoteichoic acid (n=24), linked, glucose substituted + 24 UDP in the c0lr. anteisoheptadecanoyl-lipoteichoic acid synthesis (n=24), linked, glucose substituted (EC 2.4.1.52), encoded by unknown gene.
- 1,2-Diisoheptadecanoyl-sn-glycerol + UDP-glucose => Monoglucosyl-1,2 diisoheptadecanoylglycerol + UDP in the c0lr. isoheptadecanoyl-UDP-glucosyltransferase (monoglucosyl), encoded by unknown gene.
- Monoglucosyl-1,2 diisoheptadecanoylglycerol + UDP-glucose => Diglucosyl-1,2 diisoheptadecanoylglycerol + UDP in the c0lr. isoheptadecanoyl-UDP-glucosyltransferase (diglucosyl), encoded by unknown gene.
- Diglucosyl-1,2 diisoheptadecanoylglycerol + 24 CDPglycerol => 24 H+ + Isoheptadecanoyllipoteichoic acid (n=24), linked, unsubstituted + 24 CMP in the c0lr. isoheptadecanoyl-lipoteichoic acid synthesis (n=24), linked, unsubstituted (EC 2.7.8.12), encoded by unknown gene.
- Isoheptadecanoyllipoteichoic acid (n=24), linked, unsubstituted + 24 ATP + 24 D-Alanine => Isoheptadecanoyllipoteichoic acid (n=24), linked, D-alanine substituted + 24 PPi + 24 AMP + 48 H+ in the c0lr. isoheptadecanoyl-lipoteichoic acid synthesis (n=24), unlinked, D-alanine substituted, encoded by fig|6666666.1104740.peg.1780.
- Isoheptadecanoyllipoteichoic acid (n=24), linked, unsubstituted + 24 UDP-N-acetylglucosamine => Isoheptadecanoyllipoteichoic acid (n=24), linked, N-acetyl-D-glucosamine + 24 UDP in the c0lr. isoheptadecanoyl-lipoteichoic acid synthesis (n=24), linked, N-acetylglucosamine substituted (EC 2.7.8.-), encoded by unknown gene.
- Isoheptadecanoyllipoteichoic acid (n=24), linked, unsubstituted + 24 UDP-glucose => Isoheptadecanoyllipoteichoic acid (n=24), linked, glucose substituted + 24 UDP in the c0lr. isoheptadecanoyl-lipoteichoic acid synthesis (n=24), linked, glucose substituted (EC 2.4.1.52), encoded by unknown gene.
- N-Acetyl-beta-D-mannosaminyl-1,4-N-acetyl-D- glucosaminyldiphosphoundecaprenol + 45 CDPglycerol => Prenol-45n teichoic acid + 45 H+ + 45 CMP in the c0lr. CDP-glycerol:poly(glycerophosphate) glycerophosphotransferase (EC 2.7.8.12), encoded by unknown gene.
- Prenol-45n teichoic acid + 45 ATP + 45 D-Alanine => Prenol-45n teichoic acid-alanine substituted + 45 PPi + 45 AMP + 90 H+ in the c0lr. D-alanine-poly(phosphoribitol) ligase (EC 6.1.1.13), encoded by (fig|6666666.1104740.peg.1782) and unknown gene and (fig|6666666.1104740.peg.1783) and (fig|6666666.1104740.peg.1780).
- 45 UDP-glucose + Prenol-45n teichoic acid => 45 UDP + Prenol-45n teichoic acid-glucose substituted in the c0lr. Poly(glycerol-phosphate) alpha-glucosyltransferase (EC 2.4.1.52), encoded by unknown gene.
- 1,2-Diacyl-sn-glycerol dioctadecanoyl + UDP-glucose => Monoglucosyl-1,2 distearoylglycerol + UDP in the c0lr. stearoyl-UDP-glucosyltransferase (monoglucosyl), encoded by unknown gene.
- Monoglucosyl-1,2 distearoylglycerol + UDP-glucose => Diglucosyl-1,2 distearoylglycerol + UDP in the c0lr. stearoyl-UDP-glucosyltransferase (diglucosyl), encoded by unknown gene.
- 24 CDPglycerol + Diglucosyl-1,2 distearoylglycerol => 24 CMP + 24 H+ + Stearoyllipoteichoic acid (n=24), linked, unsubstituted in the c0lr. stearoyl-lipoteichoic acid synthesis (n=24), linked, unsubstituted (EC 2.7.8.12), encoded by unknown gene.
- Stearoyllipoteichoic acid (n=24), linked, unsubstituted + 24 ATP + 24 D-Alanine => Stearoyllipoteichoic acid (n=24), linked, D-alanine substituted + 24 PPi + 24 AMP + 48 H+ in the c0lr. stearoyl-lipoteichoic acid synthesis (n=24), unlinked, D-alanine substituted, encoded by fig|6666666.1104740.peg.1780.
- 24 UDP-glucose + Stearoyllipoteichoic acid (n=24), linked, unsubstituted => Stearoyllipoteichoic acid (n=24), linked, glucose substituted + 24 UDP in the c0lr. stearoyl-lipoteichoic acid synthesis (n=24), linked, glucose substituted (EC 2.4.1.52), encoded by unknown gene.
- Stearoyllipoteichoic acid (n=24), linked, unsubstituted + 24 UDP-N-acetylglucosamine => Stearoyllipoteichoic acid (n=24), linked, N-acetyl-D-glucosamine + 24 UDP in the c0lr. stearoyl-lipoteichoic acid synthesis (n=24), linked, N-acetylglucosamine substituted (EC 2.7.8.-), encoded by unknown gene.
- <=> H2S in the extracellular space. cpd00239[b] exchange, no gene assigned.
- 2-Isopropylmalate <=> 3-Isopropylmalate in the c0lr. 3-isopropylmalate dehydratase (EC 4.2.1.33), no gene assigned.
- NAD + 3-Isopropylmalate => NADH + CO2 + 4MOP in the c0lr. 3-isopropylmalate dehydrogenase (EC 1.1.1.85), no gene assigned.
- <=> N2 in the extracellular space. cpd00528[b] exchange, no gene assigned.
- 3 Fumarate + ProtoporphyrinogenIX <=> 3 Succinate + Protoporphyrin in the c0lr. protoporphyrinogen oxidase (anaerobic) (EC 1.3.3.4), no gene assigned.
- <=> Cellulose in the extracellular space. cpd11746[b] exchange, no gene assigned.
- Cellulose + H2O => Cellodextrin in the extracellular space. cellulosebreakdown1, encoded by celZ.
- Cellodextrin + H2O => 2 CELB in the extracellular space. cellulosebreakdown2, encoded by celY.
- CELB + H2O => 2 D-Glucose in the extracellular space. cellulosebreakdown3, encoded by bglB.
- CELB + H2O => 2 D-Glucose in the extracellular space. cellulosebreakdown3, encoded by bglB.
- Cellodextrin + H2O => 2 CELB in the extracellular space. cellulosebreakdown2, encoded by celY.
- Adenosine => in the extracellular space. EX_cpd00182_b, no gene assigned.
- Fumarate => in the extracellular space. EX_cpd00106_b, no gene assigned.
- Succinate => in the extracellular space. EX_cpd00036_b, no gene assigned. Closed in the default model.
- Deoxyuridine => in the extracellular space. EX_cpd00412_b, no gene assigned.
- L-Proline => in the extracellular space. EX_cpd00129_b, no gene assigned. Closed in the default model.
- Inosine => in the extracellular space. EX_cpd00246_b, no gene assigned.
- Cytidine => in the extracellular space. EX_cpd00367_b, no gene assigned.
- Thymidine => in the extracellular space. EX_cpd00184_b, no gene assigned.
- chromate => in the extracellular space. EX_cpd11595_b, no gene assigned. Closed in the default model.
- Deoxyadenosine => in the extracellular space. EX_cpd00438_b, no gene assigned.
- Uridine => in the extracellular space. EX_cpd00249_b, no gene assigned.
- Deoxycytidine => in the extracellular space. EX_cpd00654_b, no gene assigned.
- Xylose => in the extracellular space. EX_cpd00154_b, no gene assigned.
- L-Aspartate => in the extracellular space. EX_cpd00041_b, no gene assigned.
- Deoxyguanosine => in the extracellular space. EX_cpd00277_b, no gene assigned.
- Glucuronate => in the extracellular space. EX_cpd00164_b, no gene assigned.
- L-Asparagine => in the extracellular space. EX_cpd00132_b, no gene assigned.
- Deoxyinosine => in the extracellular space. EX_cpd03279_b, no gene assigned.
- D-Galacturonate => in the extracellular space. EX_cpd00280_b, no gene assigned.
- Galactose => in the extracellular space. EX_cpd00108_b, no gene assigned.
- L-Lactate => in the extracellular space. EX_cpd00159_b, no gene assigned.
- Guanosine => in the extracellular space. EX_cpd00311_b, no gene assigned.
- L-Malate => in the extracellular space. EX_cpd00130_b, no gene assigned.
- L-Phenylalanine => in the extracellular space. EX_cpd00066_b, no gene assigned.
- Myristic acid => in the extracellular space. EX_cpd03847_b, no gene assigned. Closed in the default model.
- Putrescine => in the extracellular space. EX_cpd00118_b, no gene assigned.
- H2S2O3 <=> in the extracellular space. EX_cpd00268_b, no gene assigned.
- Thiamine phosphate => in the extracellular space. EX_cpd00793_b, no gene assigned.
- 4-Hydroxybenzoate => in the extracellular space. EX_cpd00136_b, no gene assigned.
- 4-Hydroxy-benzylalcohol => in the extracellular space. EX_cpd15378_b, no gene assigned.
- fa6 + ATP + CoA => AMP + fa6coa + PPi in the c0pr. FACOAL160(ISO) (EC 6.2.1.3), encoded by fig|6666666.670881.peg.2608 or fig|6666666.670881.peg.1371 or fig|6666666.670881.peg.1372 or fig|6666666.670881.peg.481.
- 14-methyl-pentadecanoyl-ACP + CoA + 2 H+ <=> fa6coa + ACP in the c0pr. 14-methyl-pentadecanoyl-ACP:[acyl-carrier-protein] transferase (EC 2.3.1.0), encoded by fig|6666666.670881.peg.695.
- Myristoyl-ACP + CoA <=> Myristoyl-CoA + ACP in the c0pr. Acyl carrier protein acetyltransferase, encoded by fig|6666666.670881.peg.695.
- Octodecanoyl-ACP + CoA + H+ <=> strcoa + ACP in the c0pr. stearyl-ACP:[acyl-carrier-protein] transferase (EC 2.3.1.3), encoded by fig|6666666.670881.peg.695.
- 1-octadecanoyl-sn-glycerol 3-phosphate + strcoa + H+ => 1,2-dioctadecanoyl-sn-glycerol 3-phosphate + CoA in the c0pr. stearoyl-1-acylglycerol-3-phosphate O-acyltransferase (EC 2.3.1.51), encoded by unknown gene.
- 1,2-dioctadecanoyl-sn-glycerol 3-phosphate + CTP <=> CDP-1,2-dioctadecanoylglycerol + PPi + H+ in the c0pr. CDP-diacylglycerol synthetase (n-C18:0) (EC 2.7.7.41), encoded by fig|6666666.670881.peg.42.
- L-Serine + CDP-1,2-dioctadecanoylglycerol => CMP + 2 H+ + phosphatidylserine dioctadecanoyl in the c0pr. Phosphatidylserine syntase (n-C18:0) (EC 2.7.8.8), encoded by fig|6666666.670881.peg.1996.
- phosphatidylserine dioctadecanoyl + 2 H+ <=> phosphatidylethanolamine dioctadecanoyl + CO2 in the c0pr. Phosphatidylserine decarboxylase (n-C18:0) (EC 4.1.1.65), encoded by fig|6666666.670881.peg.1997.
- 0.010648 Isoheptadecanoylcardiolipin (B. subtilis) + 0.010648 Phosphatidylglycerol dioctadecanoyl + 0.010648 Diisoheptadecanoylphosphatidylethanolamine + 0.127801 L-Methionine + 0.00309647 Cl- + 0.00309647 Mg + 0.00309647 FAD + 0.0761465 L-Cysteine + 0.00309647 NADP + 0.010648 Anteisoheptadecanoylcardiolipin (B. subtilis) + 0.010648 Stearoylcardiolipin (B. subtilis) + DNA replication + 0.154519 L-Phenylalanine + 0.00309647 NAD + 0.0472019 L-Tryptophan + 0.00309647 Tetrahydrofolate + 0.00309647 CoA + 0.0792636 L-Histidine + 0.0908319 UTP + 0.0160207 dATP + 0.00309647 Spermidine + 0.211073 L-Threonine + Protein biosynthesis + 0.00309647 S-Adenosyl-L-methionine + 0.00309647 Pyridoxal phosphate + 0.010648 phosphatidylethanolamine dioctadecanoyl + 0.0160207 dGTP + 0.00309647 Ubiquinone-8 + 0.219088 L-Glutamine + 0.0160207 TTP + 0.375389 L-Leucine + 0.00309647 Zn2+ + 0.120677 L-Tyrosine + 0.00309647 K+ + 0.00309647 Putrescine + 0.00309647 TPP + 0.352233 L-Valine + 0.00309647 Co2+ + 0.00309647 Heme + 0.0250106 core oligosaccharide lipid A + 0.0160207 dCTP + 40.1102 ATP + RNA transcription + 0.00309647 Menaquinone 8 + 0.179456 L-Serine + 0.00309647 Ca2+ + 0.00309647 Fe2+ + 0.00309647 Siroheme + 0.0250106 Bactoprenyl diphosphate + 0.50987 Glycine + 0.246697 L-Arginine + 0.010648 Dianteisoheptadecanoylphosphatidylglycerol + 0.010648 Dianteisoheptadecanoylphosphatidylethanolamine + 0.0841036 CTP + 0.010648 Diisoheptadecanoylphosphatidylglycerol + 0.00309647 5-Methyltetrahydrofolate + 0.00309647 Riboflavin + 0.241799 L-Isoleucine + 0.200831 L-Aspartate + 0.00309647 GSH + 0.00309647 Sulfate + 0.00309647 Calomide + 0.00309647 2-Demethylmenaquinone 8 + 0.184355 L-Proline + 0.00309647 Cu2+ + 0.00309647 10-Formyltetrahydrofolate + 0.0250106 Peptidoglycan polymer (n subunits) + 0.00309647 ACP + 0.427934 L-Alanine + 0.00309647 fe3 => Biomass + 0.00309647 Cobinamide + 0.484601 PPi + 39.9969 Phosphate + 40 ADP + 0.00309647 Dimethylbenzimidazole + 0.00309647 apo-ACP + 0.0250106 Peptidoglycan polymer (n-1 subunits) + 40 H+ in the c0pr. GramNegativeBiomass auto biomass, no gene assigned.
- Peptidoglycan polymer (n-1 subunits) + Undecaprenyl-diphospho-N-acetylmuramoyl--N-acetylglucosamine-L-ala-D-glu-meso-2-6-diaminopimeloyl-D-ala-D-ala <=> Peptidoglycan polymer (n subunits) + Bactoprenyl diphosphate in the c0pr. Peptidoglycan subunit synthesis, encoded by fig|6666666.670881.peg.726.
- 0.0145 tcam + 0.016 glycerol teichoic acid (n=45), linked, unsubstituted + 0.0112 glycerol teichoic acid (n=45), linked, D-ala substituted + 0.00808 glycerol teichoic acid (n=45), linked, glucose substituted + 0.453 Peptidoglycan polymer (n subunits) <=> Cell wall of B. subtilis + 0.48828 Peptidoglycan polymer (n-1 subunits) in the c0pr. Cell wall biosynthesis, no gene assigned.
- Prenol-45n teichoic acid + Peptidoglycan polymer (n-1 subunits) <=> H+ + Undecaprenylphosphate + glycerol teichoic acid (n=45), linked, unsubstituted in the c0pr. Teichoic acid (unsubstituted) export (EC 3.6.3.40), no gene assigned.
- 0.167 Lipoteichoic acid content + 1.25e-05 tcam + 0.000168 Peptidoglycan polymer (n subunits) + 1.99e-05 glycerol teichoic acid (n=45), linked, unsubstituted + 1.44e-05 glycerol teichoic acid (n=45), linked, D-ala substituted + 1.07e-05 glycerol teichoic acid (n=45), linked, glucose substituted <=> Gram positive cell wall + 0.000213 Peptidoglycan polymer (n-1 subunits) in the c0pr. Gram positive cell wall biosynthesis, no gene assigned.
- CoA + 2 H+ + 13-methyl-tetra-decanoyl-ACP <=> fa3coa + ACP in the c0pr. 13-methyl-tetra-decanoyl-ACP:[acyl-carrier-protein] transferase (EC 2.3.1.0), encoded by fig|6666666.670881.peg.695.
- 2-Methylbutyryl-CoA + ACP <=> 2-methylbutyryl-ACP + CoA + H+ in the c0pr. 2-methylbutanoyl-CoA:[acyl-carrier-protein] transferase (EC 2.3.1.0), encoded by fig|6666666.670881.peg.695.
- Malonyl-acyl-carrierprotein- + 2-methylbutyryl-ACP => 4-methyl-3-oxo-hexanoyl-ACP + CO2 + ACP in the c0pr. 4-methyl-3-oxo-hexanoyl-ACP:malonyl-[acyl-carrier-protein] C-acyltransferase (decarboxylating) (EC 2.3.1.0), encoded by fig|6666666.670881.peg.2679 and fig|6666666.670881.peg.3071.
- Isobutyryl-CoA + ACP <=> isobutyryl-ACP + CoA + H+ in the c0pr. 2-methylpropionyl-CoA:[acyl-carrier-protein] transferase (EC 2.3.1.0), encoded by fig|6666666.670881.peg.695.
- Malonyl-acyl-carrierprotein- + isobutyryl-ACP => 4-methyl-3-oxo-pentanoyl-ACP + CO2 + ACP in the c0pr. 2-methylpropionyl-ACP:malonyl-[acyl-carrier-protein] C-acyltransferase (decarboxylating) (EC 2.3.1.0), encoded by fig|6666666.670881.peg.2679 and fig|6666666.670881.peg.3071.
- 14-methyl-hexa-decanoyl-ACP + CoA + 2 H+ <=> fa12coa + ACP in the c0pr. 14-methyl-hexa-decanoyl-ACP:[acyl-carrier-protein] transferase (EC 2.3.1.0), encoded by fig|6666666.670881.peg.695.
- Glycerol-3-phosphate + fa12coa => 1-anteisoheptadecanoyl-sn-glycerol 3-phosphate + CoA in the c0pr. anteisoheptadecanoyl-glycerol-3-phosphate O-acyltransferase (EC 2.3.1.15), encoded by unknown gene.
- fa12coa + 1-anteisoheptadecanoyl-sn-glycerol 3-phosphate => CoA + H+ + 1,2-dianteisoheptadecanoyl-sn-glycerol 3-phosphate in the c0pr. anteisoheptadecanoyl-1-acylglycerol-3-phosphate O-acyltransferase (EC 2.3.1.51), encoded by unknown gene.
- 1,2-dianteisoheptadecanoyl-sn-glycerol 3-phosphate + CTP <=> PPi + H+ + CDP-1,2-dianteisoheptadecanoylglycerol in the c0pr. anteisoheptadecanoyl-phosphatidate cytidylyltransferase (EC 2.7.7.41), encoded by fig|6666666.670881.peg.42.
- CDP-1,2-dianteisoheptadecanoylglycerol + L-Serine => Dianteisoheptadecanoylphosphatidylserine + CMP + 2 H+ in the c0pr. anteisoheptadecanoyl-CDPdiacylglycerol-serine O-phosphatidyltransferase (EC 2.7.8.8), encoded by fig|6666666.670881.peg.1996.
- 2 H+ + Dianteisoheptadecanoylphosphatidylserine <=> Dianteisoheptadecanoylphosphatidylethanolamine + CO2 in the c0pr. anteisoheptadecanoyl-phosphatidylserine decarboxylase (EC 4.1.1.65), encoded by fig|6666666.670881.peg.1997.
- Glycerol-3-phosphate + CDP-1,2-dianteisoheptadecanoylglycerol => Dianteisoheptadecanoylphosphatidylglycerophosphate + CMP in the c0pr. anteisoheptadecanoyl-CDPdiacylglycerol:sn-glycerol-3-phosphate 3-phosphatidyltransferase (EC 2.7.8.5), encoded by unknown gene.
- H2O + Dianteisoheptadecanoylphosphatidylglycerophosphate => Phosphate + Dianteisoheptadecanoylphosphatidylglycerol + H+ in the c0pr. anteisoheptadecanoyl-Phosphatidylglycerophosphate phosphohydrolase (EC 3.1.3.27), encoded by unknown gene.
- 2 Dianteisoheptadecanoylphosphatidylglycerol => Anteisoheptadecanoylcardiolipin (B. subtilis) + Glycerol in the c0pr. anteisoheptadecanoyl-cardiolipin synthase, encoded by unknown gene.
- Glycerol + H+ + Glycerol-3-phosphate => Glycerophosphoglycerol + H2O in the c0pr. Glycerophosphodiester phosphodiesterase (Glycerophosphoglycerol) (EC 3.1.4.46), encoded by unknown gene.